KBase model GCF_000024225.1: Nitrogen metabolism
Organism: Lancefieldella parvula DSM 20469
3 reactions.
The model file names no subsystems; reactions are grouped by the subsystem or pathway that their identifiers have in BiGG, VMH, KEGG or MetaCyc, so a group may be only a fragment of its pathway.

1. carbonate hydro-lyase (carbon-dioxide-forming), EC 4.2.1.1
   H2O + CO2 → H+ + H2CO3  (cytosol)

2. ammonia:ferricytochrome-c oxidoreductase, EC 1.7.2.2
   2 H2O + NH3 + 6 Cytochrome c3+ → 8 H+ + Nitrite + 6 Cytochrome c2+  (cytosol)

3. nitric oxide, NADPH2:oxygen oxidoreductase, EC 1.14.12.17
   NADP + H+ + 2 Nitrate → NADPH + 2 O2 + 2 NO  (cytosol)